One subsystem of Model Exported from COBRA Toolbox (emilpaulitz/PCM), a genome-scale metabolic model of Arabidopsis thaliana: 6 reactions and 5 genes.

1. L-Leucine:2-oxoglutarate aminotransferase, EC 2.6.1.42
   alpha-Ketoglutarate, 2-Oxoglutarate + L-Leucine ⇌ Glutamate + 4-Methyl-2-oxopentanoate  (chloroplast)
   Genes: LOC100837096

2. acetyl-CoA:3-methyl-2-oxobutanoate C-acetyltransferase (thioester-hydrolysing, carboxymethyl-forming);, EC 2.3.3.13
   H2O, water + [FA0705] CoA 2:0 [Acetyl coenzyme A] + 3-Methyl-2-oxobutanoate → CoA + H+, proton + alpha-Isopropylmalate  (chloroplast)
   Genes: LOC100832390

3. 2-Isopropylmalate hydro-lyase, EC 4.2.1.33
   2 H+, proton + alpha-Isopropylmalate ⇌ H2O, water + 2-Isopropylmaleate  (chloroplast)
   Genes: AT2G43090 and lcl_NC_016133.3_prot_XP_003573828.1_338

4. 3-Isopropylmalate hydro-lyase, EC 4.2.1.33
   2 H+, proton + (2R,3S)-3-Isopropylmalate ⇌ H2O, water + 2-Isopropylmaleate  (chloroplast)
   Genes: AT2G43090 and lcl_NC_016133.3_prot_XP_003573828.1_338

5. (2R,3S)-3-isopropylmalate:NAD+ oxidoreductase, EC 1.1.1.85
   NAD+ + H+, proton + (2R,3S)-3-Isopropylmalate → NADH + (2S)-2-Isopropyl-3-oxosuccinate  (chloroplast)
   Genes: LOC100835182

6. 2-Oxo-4-methyl-3-carboxypentanoate decarboxylation, EC 1.1.1.85
   (2S)-2-Isopropyl-3-oxosuccinate → CO2, carbon dioxide + H+, proton + 4-Methyl-2-oxopentanoate  (chloroplast)
   Genes: LOC100835182

Subsystem: MetaCyc:L-leucine biosynthesis